One subsystem of AGORA2 Streptococcus sanguinis SK1087, a genome-scale metabolic model of Streptococcus sanguinis SK1087, version 2.01: 6 reactions and 8 genes.

reaction | equation | compartment | EC | gene rule | PMID
acetolactate decarboxylase | (S)-2-Acetolactate + proton → (R)-Acetoin + Carbon dioxide | cytosol | 4.1.1.5 | HMPREF9397_RS06805 or WP_002919260.1 | -
acetoin dehydrogenase complex | (R)-Acetoin + Coenzyme A + Nicotinamide adenine dinucleotide ⇌ Acetaldehyde + Acetyl-CoA + proton + Nicotinamide adenine dinucleotide - reduced | cytosol | 2.3.1.190 | HMPREF9397_RS07945 and HMPREF9397_RS07950 and HMPREF9397_RS07960 and HMPREF9397_RS07955 | -
R R butanediol dehydrogenase | R R 2 3 Butanediol + Nicotinamide adenine dinucleotide ⇌ (R)-Acetoin + proton + Nicotinamide adenine dinucleotide - reduced | cytosol | 1.1.1.4 | HMPREF9397_RS05275 | -
acyl-CoA dehydrogenase (butanoyl-CoA) | crotonoyl-CoA(4-) + proton + Nicotinamide adenine dinucleotide - reduced ⇌ Butanoyl-CoA + Nicotinamide adenine dinucleotide | cytosol | 1.3.8.1 | HMPREF9397_RS02085 | -
acyl-CoA dehydrogenase (hexanoyl-CoA) | proton + trans-Hex-2-enoyl-CoA + Nicotinamide adenine dinucleotide - reduced ⇌ Hexanoyl-CoA (n-C6:0CoA) + Nicotinamide adenine dinucleotide | cytosol | 1.3.8.1 | HMPREF9397_RS02085 | -
(S,S)-Butane-2,3-diol:NAD+ oxidoreductase | (S,S)-2,3-Butanediol + Nicotinamide adenine dinucleotide ⇌ (S)-Acetoin + proton + Nicotinamide adenine dinucleotide - reduced | cytosol | 1.1.1.76 | HMPREF9397_RS05275 | -

Genes: HMPREF9397_RS06805, WP_002919260.1, HMPREF9397_RS02085, HMPREF9397_RS07945, HMPREF9397_RS07950, HMPREF9397_RS07960, HMPREF9397_RS07955, HMPREF9397_RS05275

Subsystem: Butanoate metabolism